A KEGG organism pathway
Organism: Pseudomonas fluorescens Pf0-1 (Prokaryotes > Bacteria > other Gammaproteobacteria > Pseudomonas)
Genes are placed on KEGG's reference pathway by orthology. The organism may not use every step.

[Reactions]
* 5-Carboxy-2-pentenoyl-CoA => (3S)-3-Hydroxyadipyl-CoA. 5-Carboxy-2-pentenoyl-CoA + H2O <=> (3S)-3-Hydroxyadipyl-CoA (R06942, EC 4.2.1.17). Catalysed by enoyl-CoA hydratase: Pfl01_2866.
* Phenylpyruvate <=> L-Phenylalanine. L-Phenylalanine + 2-Oxoglutarate <=> Phenylpyruvate + L-Glutamate (R00694, EC 2.6.1.1, 2.6.1.57, 2.6.1.9). Catalysed by aspartate aminotransferase: Pfl01_1497; histidinol-phosphate aminotransferase: Pfl01_0872, hisC1 (Pfl01_4075); aromatic-amino-acid transaminase: Pfl01_1874.
* D-Phenylalanine => Phenylpyruvate. D-Phenylalanine + H2O + Quinone <=> Phenylpyruvate + Ammonia + Hydroquinone (R01374, EC 1.4.5.1). Catalysed by D-amino-acid dehydrogenase: dadA (Pfl01_5290), dadA (Pfl01_5526).
* Phenylpyruvate => 2-Hydroxyphenylacetate. Phenylpyruvate + Oxygen <=> 2-Hydroxyphenylacetate + CO2 (R01372, EC 1.13.11.27). Catalysed by 4-hydroxyphenylpyruvate dioxygenase: Pfl01_2917.
* 2-Phenylacetamide => Phenylacetic acid. 2-Phenylacetamide + H2O <=> Phenylacetic acid + Ammonia (R02540, EC 3.5.1.4). Catalysed by amidase: Pfl01_3257, Pfl01_1293, Pfl01_4304.
* L-Phenylalanine => N-Acetyl-L-phenylalanine. Acetyl-CoA + L-Phenylalanine <=> CoA + N-Acetyl-L-phenylalanine (R00693, EC 2.3.1.53). Catalysed by L-phenylalanine/L-methionine N-acetyltransferase: Pfl01_2506.
* L-Phenylalanine => 2-Phenylacetamide. L-Phenylalanine + Oxygen <=> 2-Phenylacetamide + CO2 (R00698, EC 1.11.1.21). Catalysed by catalase-peroxidase: katG (Pfl01_2201).
* Phenethylamine <=> Phenylacetaldehyde. Phenethylamine + Oxygen + H2O <=> Phenylacetaldehyde + Ammonia + Hydrogen peroxide (R02613, EC 1.4.3.4). Catalysed by monoamine oxidase: Pfl01_2738, Pfl01_5286, Pfl01_2742.
* L-Phenylalanine => L-Tyrosine. Tetrahydrobiopterin + L-Phenylalanine + Oxygen <=> Dihydrobiopterin + L-Tyrosine + H2O (R01795, EC 1.14.16.1). Catalysed by phenylalanine-4-hydroxylase: Pfl01_1499.

Name of this pathway: Phenylalanine metabolism - Pseudomonas fluorescens Pf0-1
KEGG pathway pfo00360
Class: Metabolism > Amino acid metabolism
